thioredoxin pathway in an organism or community that the file does not name
Subsystem of SRR22360817_bin.11 (ParkinsonLab/Chicken_microbiome), a genome-scale metabolic model of an organism or community that the file does not name. It holds 3 reactions and 1 gene.
The model file names no subsystems; reactions are grouped by the subsystem or pathway that their identifiers have in BiGG, VMH, KEGG or MetaCyc, so a group may be only a fragment of its pathway.

reaction | equation | compartment | EC | gene rule | PMID
rxn05289_c0: NADPH:oxidized-thioredoxin oxidoreductase | H+ + NADPH + trdox → NADP + trdrd | cytosol | 1.8.1.9, 1.6.4.5 | k141_44716_3333_2440 | -
rxn05910_c0: L-cysteine,glutathione:NADP+ oxidoreductase (disulfide-forming) | NADPH + S-Glutathionyl-L-cysteine → NADP + GSH + L-Cysteine | cytosol | 1.8.1.9, 1.6.4.5 | k141_44716_3333_2440 | -
rxn16213_c0: methaneselenol:NADP+ oxidoreductase | 2 H+ + 2 NADPH + Methylselenic acid → 2 H2O + 2 NADP + Methaneselenol | cytosol | 1.8.1.9, 1.6.4.5 | k141_44716_3333_2440 | -